AGORA2 Escherichia coli DEC2C: Nucleotide interconversion
Organism: Escherichia coli DEC2C
87 reactions and 79 genes.

1. 2,3-Cyclic UMP 3-nucleotidohydrolase (23PDE2), EC 3.1.4.16
   2,3-cyclic UMP(1-) + H2O → 3-UMP(2-) + H+  (cytosol)
   Genes: BF07_RS01535
   MetaNetX MNXR34

2. 2,3-Cyclic CMP 3-nucleotidohydrolase (23PDE4), EC 3.1.4.16
   2,3-Cyclic CMP + H2O → 3-cmp + H+  (cytosol)
   Genes: BF07_RS01535
   MetaNetX MNXR35

3. 2,3-Cyclic AMP 3-nucleotidohydrolase (23PDE7), EC 3.1.4.16
   2,3-Cyclic AMP + H2O → 3-AMP(2-) + H+  (cytosol)
   Genes: BF07_RS01535
   MetaNetX MNXR36

4. 2,3-Cyclic GMP 3-nucleotidohydrolase (23PDE9), EC 3.1.4.16
   2,3-Cyclic GMP + H2O → 3-GMP + H+  (cytosol)
   Genes: BF07_RS01535
   MetaNetX MNXR37

5. Adenylate Kinase (ADK1), EC 2.7.4.3
   AMP + ATP ⇌ 2 ADP  (cytosol)
   Genes: 868140.3.460_17.peg
   Rhea 12976; KEGG R00127; MetaNetX MNXR95450

6. Adentylate Kinase (GTP) (ADK3), EC 2.7.4.10, 2.7.4.4
   AMP + GTP ⇌ ADP + GDP  (cytosol)
   Genes: 868140.3.460_17.peg
   MetaNetX MNXR95452

7. Adenylate Cyclase (ADNCYC), EC 4.6.1.1
   ATP → 3,5-cyclic AMP(1-) + Diphosphate  (cytosol)
   Genes: (BF07_RS04275 or WP_000281694.1 or BF07_RS08050) or (WP_000281694.1 or BF07_RS04275 or BF07_RS08050)
   Rhea 15392; KEGG R00089; MetaNetX MNXR95444

8. 3, 5-Cyclic-Nucleotide Phosphodiesterase (PDE1), EC 3.1.4.17, 3.1.4.53
   3,5-cyclic AMP(1-) + H2O → AMP + H+  (cytosol)
   Genes: BF07_RS08145
   Rhea 25280; KEGG R00191; MetaNetX MNXR95886

9. ADPribose Diphosphatase (ADPRDP), EC 3.6.1.13
   ADPribose + H2O → AMP + 2 H+ + alpha-D-Ribose 5-phosphate  (cytosol)
   Genes: WP_000917117.1 or BF07_RS08135
   MetaNetX MNXR95480

10. AMP nucleosidase (AMPN), EC 3.2.2.4
   AMP + H2O → Adenine + alpha-D-Ribose 5-phosphate  (cytosol)
   Genes: BF07_RS13915 or WP_001060231.1
   MetaNetX MNXR68363

11. adenine deaminase (ADD), EC 3.5.4.2
   Adenine + H2O + H+ → Hypoxanthine + Ammonium  (cytosol)
   Genes: BF07_RS04910 or WP_001065680.1
   Rhea 23691; KEGG R01244; MetaNetX MNXR95443

12. hypoxanthine dehydrogenase (HXAND), EC 1.17.1.4
   H2O + Hypoxanthine + NAD+ → H+ + NADH + Xanthine  (cytosol)
   Genes: BF07_RS09465 or BF07_RS09460 or BF07_RS09455
   Rhea 24673; KEGG R01768; MetaNetX MNXR100747

13. Purine-Nucleoside Phosphorylase (Xanthosine) (PUNP7), EC 2.4.2.-, 2.4.2.1
   phosphate + xanthosine ⇌ alpha-D-Ribose 1-phosphate + Xanthine  (cytosol)
   Genes: BF07_RS00780 or BF07_RS11600 or (WP_000224879.1 or WP_000283878.1)
   Rhea 27641; KEGG R02297; MetaNetX MNXR103349

14. Purine-Nucleoside Phosphorylase (Adenosine) (PUNP1), EC 2.4.2.1
   Adenosine + phosphate ⇌ Adenine + alpha-D-Ribose 1-phosphate  (cytosol)
   Genes: BF07_RS00780 or BF07_RS11600 or (WP_000224879.1 or WP_000283878.1)
   Rhea 27645; KEGG R01561; MetaNetX MNXR103343

15. Ap4A hydrolase (AP4AH), EC 3.6.1.41
   P(1),P(4)-bis(5-adenosyl) tetraphosphate(4-) + H2O → 2 ADP + 2 H+  (cytosol)
   Genes: BF07_RS24085
   MetaNetX MNXR734

16. 3, 5-Bisphosphate Nucleotidase (BPNT), EC 3.1.3.7, 3.1.3.97
   H2O + adenosine 3,5-bismonophosphate(4-) → AMP + phosphate  (cytosol)
   Genes: BF07_RS01530
   Rhea 10043; KEGG R00188; MetaNetX MNXR96321

17. 3,5-Cyclic-nucleotide 5-nucleotidohydrolase (CNNH)
   3,5-Cyclic nucleotide + H2O ⇌ Nucleoside 5-phosphate  (cytosol)
   Genes: BF07_RS08145

18. ATPcytidine 5-Phosphotransferase (CYTDK1), EC 2.7.1.213, 2.7.1.48
   ATP + Cytidine → ADP + CMP + H+  (cytosol)
   Genes: BF07_RS13345 or WP_001295424.1 or (BF07_RS09705 or WP_000808354.1)
   Rhea 24677; KEGG R00513; MetaNetX MNXR97041

19. cytidine kinase (GTP) (CYTDK2), EC 2.7.1.213, 2.7.1.48
   Cytidine + GTP → CMP + GDP + H+  (cytosol)
   Genes: BF07_RS13345 or WP_001295424.1 or (BF07_RS09705 or WP_000808354.1)
   Rhea 28165; KEGG R00517; MetaNetX MNXR97042

20. Cytidylate Kinase (CMP) (CYTK1), EC 2.7.4.14, 2.7.4.25
   ATP + CMP ⇌ ADP + CDP  (cytosol)
   Genes: WP_000125016.1 or BF07_RS19770
   Rhea 11603; KEGG R00512; MetaNetX MNXR97047

21. adenylate kinase (CTP) (ADK5)
   AMP + CTP ⇌ ADP + CDP  (cytosol)
   Genes: 868140.3.460_17.peg

22. Nucleoside-Diphosphate Kinase (ATP:CDP) (NDPK3), EC 2.7.4.6
   ATP + CDP ⇌ ADP + CTP  (cytosol)
   Genes: BF07_RS11035 or WP_000963849.1
   Rhea 25240; KEGG R00570; MetaNetX MNXR101936

23. dCTP deaminase (DCTPD2), EC 3.5.4.13
   CTP + H2O + H+ → Ammonium + UTP  (cytosol)
   Genes: WP_001234767.1 or BF07_RS13350
   MetaNetX MNXR82167

24. CTP Synthase (NH3) (CTPS1), EC 6.3.4.2
   ATP + Ammonium + UTP → ADP + CTP + 2 H+ + phosphate  (cytosol)
   Genes: BF07_RS09820 or (BF07_RS07510 or WP_000207680.1)
   Rhea 16600; KEGG R00571; MetaNetX MNXR96944

25. ribonucleoside-triphosphate reductase (CTP) (RNTR3), EC 1.17.4.2
   CTP + Reduced thioredoxin → dCTP + H2O + Oxidized thioredoxin  (cytosol)
   Genes: BF07_RS01420
   KEGG R02022; MetaNetX MNXR104076

26. adenylate kinase (dCTP) (ADK8)
   AMP + dCTP ⇌ ADP + dCDP  (cytosol)
   Genes: 868140.3.460_17.peg

27. Cytidylate Kinase (dCMP) (CYTK2), EC 2.7.4.13, 2.7.4.14, 2.7.4.25
   ATP + dCMP ⇌ ADP + dCDP  (cytosol)
   Genes: BF07_RS19770 or WP_000125016.1
   Rhea 25097; KEGG R01665; MetaNetX MNXR97053

28. Nucleoside-Diphosphate Kinase (ATP:dCDP) (NDPK7), EC 2.7.4.6
   ATP + dCDP ⇌ ADP + dCTP  (cytosol)
   Genes: BF07_RS11035 or WP_000963849.1
   Rhea 27681; KEGG R02326; MetaNetX MNXR101939

29. dCTP deaminase (DCTPD), EC 3.5.4.13
   dCTP + H2O + H+ → dUTP + Ammonium  (cytosol)
   Genes: BF07_RS13350 or WP_001234767.1
   Rhea 22683; KEGG R02325; MetaNetX MNXR97201

30. adenylate kinase (dUTP) (ADK11)
   AMP + dUTP ⇌ ADP + dUDP  (cytosol)
   Genes: 868140.3.460_17.peg

31. Nucleoside-Diphosphate Kinase (ATP:dUDP) (NDPK6), EC 2.7.4.6
   ATP + dUDP ⇌ ADP + dUTP  (cytosol)
   Genes: BF07_RS11035 or WP_000963849.1
   Rhea 28585; KEGG R02331; MetaNetX MNXR101938

32. ATP:dUMP Phosphotransferase (URIDK3), EC 3.2.1.18
   ATP + dUMP ⇌ ADP + dUDP  (cytosol)
   Genes: BF07_RS05175 or WP_001295237.1 or BF07_RS02360
   MetaNetX MNXR70065

33. UTPcytidine 5-phosphotransferase (CYTDK4), EC 2.7.1.48
   Cytidine + UTP → CMP + H+ + UDP  (cytosol)
   Genes: BF07_RS13345 or WP_001295424.1 or (WP_000808354.1 or BF07_RS09705)
   MetaNetX MNXR73672

34. Nucleoside-Diphosphate Kinase (ATP:UDP) (NDPK2), EC 2.7.4.6
   ATP + UDP ⇌ ADP + UTP  (cytosol)
   Genes: 868140.3.2919_16.peg
   Rhea 25101; KEGG R00156; MetaNetX MNXR101935

35. ribonucleoside-triphosphate reductase (UTP) (RNTR4), EC 1.17.4.2
   Reduced thioredoxin + UTP → dUTP + H2O + Oxidized thioredoxin  (cytosol)
   Genes: BF07_RS01420
   KEGG R02023; MetaNetX MNXR104079

36. Uridine triphosphate:AMP phosphotransferase (UTPATPT), EC 2.7.4.10
   AMP + UTP ⇌ ADP + UDP  (cytosol)
   Genes: 868140.3.460_17.peg
   MetaNetX MNXR73615

37. Ribonucleoside-Diphosphate Reductase (CDP) (RNDR3), EC 1.17.4.1
   CDP + Reduced thioredoxin → dCDP + H2O + Oxidized thioredoxin  (cytosol)
   Genes: BF07_RS12350 or (BF07_RS10350 and BF07_RS10340 and BF07_RS10345) or BF07_RS12355
   KEGG R02024; MetaNetX MNXR104064

38. Deoxyguanylate Kinase (dGMP:ATP) (DGK1), EC 2.7.4.12, 2.7.4.13, 2.7.4.8
   ATP + dGMP ⇌ ADP + dGDP  (cytosol)
   Genes: (WP_001295237.1 or BF07_RS05175 or BF07_RS02360) or (BF07_RS02360 or BF07_RS05175 or WP_001295237.1)
   Rhea 12700; KEGG R02090; MetaNetX MNXR97320

39. adenylate kinase (dGTP) (ADK9)
   AMP + dGTP ⇌ ADP + dGDP  (cytosol)
   Genes: 868140.3.460_17.peg

40. Nucleoside-Diphosphate Kinase (ATP:dGDP) (NDPK5), EC 2.7.4.6
   ATP + dGDP ⇌ ADP + dGTP  (cytosol)
   Genes: BF07_RS11035 or WP_000963849.1
   Rhea 27693; KEGG R01857; MetaNetX MNXR96118

41. Nucleoside triphosphate tripolyhydrolase (NTPTP1), EC 3.1.5.1
   dGTP + H2O → Deoxyguanosine + triphosphate(5-)  (cytosol)
   Genes: WP_000271620.1
   MetaNetX MNXR69563

42. adenylate kinase (Inorganic triphosphate) (ADK2), EC 2.7.4.3
   AMP + triphosphate(5-) ⇌ ADP + Diphosphate  (cytosol)
   Genes: BF07_RS22130 or WP_001313630.1
   MetaNetX MNXR480

43. Deoxyuridine Kinase (ATP:Deoxyuridine) (DURIK1), EC 2.7.1.145, 2.7.1.21
   ATP + Deoxyuridine → ADP + dUMP + H+  (cytosol)
   Genes: (WP_000068076.1 or BF07_RS18195) or WP_001173653.1
   Rhea 28209; KEGG R02099; MetaNetX MNXR97817

44. Thymidylate Synthase (TMDS), EC 2.1.1.45
   dUMP + 5,10-Methylenetetrahydrofolate → 7,8-Dihydrofolate + dTMP  (cytosol)
   Genes: 868140.3.3257_20.peg or 868140.3.4885_20.peg
   KEGG R02101; MetaNetX MNXR104889

45. DTMP Kinase (DTMPK), EC 2.7.4.12, 2.7.4.13, 2.7.4.9
   ATP + dTMP → ADP + dTDP  (cytosol)
   Genes: WP_001257002.1 or BF07_RS18825
   Rhea 13520; KEGG R02094; MetaNetX MNXR97804

46. adenylate kinase (dTTP) (ADK10)
   AMP + dTTP ⇌ ADP + dTDP  (cytosol)
   Genes: 868140.3.460_17.peg

47. Nucleoside-Diphosphate Kinase (ATP:dTDP) (NDPK4), EC 2.7.4.6
   ATP + dTDP ⇌ ADP + dTTP  (cytosol)
   Genes: BF07_RS11035 or WP_000963849.1
   Rhea 27685; KEGG R02093; MetaNetX MNXR101937

48. Deoxyuridine Phosphorylase (DURIPP), EC 2.4.2.1, 2.4.2.2, 2.4.2.3, 2.4.2.4
   Deoxyuridine + phosphate ⇌ 2-Deoxy-D-ribose 1-phosphate + uracil  (cytosol)
   Genes: BF07_RS00780 or (WP_000224879.1 or WP_000283878.1)
   Rhea 22827; KEGG R02484; MetaNetX MNXR97818

49. guanosine-5-triphosphate,3-diphosphate diphosphatase (GTPDPDP), EC 3.6.1.40
   Guanosine 3-diphosphate 5-triphosphate + H2O → H+ + phosphate + Guanosine 3,5-bis(diphosphate)  (cytosol)
   Genes: BF07_RS04410 or WP_001314257.1
   MetaNetX MNXR69191

50. guanosine-3,5-bis(diphosphate) 3-diphosphatase (PPGPPDP), EC 3.1.7.2
   H2O + Guanosine 3,5-bis(diphosphate) → GDP + Diphosphate  (cytosol)
   Genes: BF07_RS09800 or BF07_RS05165
   MetaNetX MNXR69771

51. GTP:GTP guanylyltransferase (GTPGT)
   2 GTP + H+ ⇌ Bis(5-guanosyl) tetraphosphate/GppppG + Diphosphate  (cytosol)
   Genes: WP_000111472.1

52. Inosine hydrolase (INSH), EC 3.2.2.8
   H2O + Inosine → Hypoxanthine + D-ribose  (cytosol)
   Genes: BF07_RS12705 or BF07_RS24195
   MetaNetX MNXR69281

53. Nucleoside-Diphosphate Kinase (ATP:GDP) (NDPK1), EC 2.7.4.6
   ATP + GDP ⇌ ADP + GTP  (cytosol)
   Genes: BF07_RS11035 or WP_000963849.1
   Rhea 27689; KEGG R00330; MetaNetX MNXR96119

54. Nucleoside-Diphosphate Kinase (ATP:DIDP) (NDPK10), EC 2.7.4.6
   ATP + dIDP ⇌ ADP + dITP(4-)  (cytosol)
   Genes: WP_000963849.1
   Rhea 30942; KEGG R03530; MetaNetX MNXR101934

55. ATP:nucleoside-phosphate phosphotransferase (NPPH)
   ATP + Nucleoside phosphate ⇌ ADP + Nucleoside diphosphate  (cytosol)
   Genes: BF07_RS02360 or BF07_RS05175 or WP_001295237.1

56. 5-Nucleotidase (dAMP) (NTD6), EC 3.1.3.5, 3.1.3.89
   dAMP(2-) + H2O → 2-deoxyadenosine + phosphate  (cytosol)
   Genes: BF07_RS22100 or BF07_RS03475 or BF07_RS03465 or BF07_RS03455 or BF07_RS03470
   Rhea 29374; KEGG R02088; MetaNetX MNXR102036

57. Deoxyadenosine Deaminase (DADA), EC 3.5.4.4
   2-deoxyadenosine + H2O + H+ → Deoxyinosine + Ammonium  (cytosol)
   Genes: BF07_RS16265 or WP_000567515.1
   Rhea 28193; KEGG R02556; MetaNetX MNXR97076

58. 5-Nucleotidase (AMP) (NTD7), EC 3.1.3.5
   AMP + H2O → Adenosine + phosphate  (cytosol)
   Genes: BF07_RS22100 or BF07_RS03475 or BF07_RS03465 or BF07_RS03470 or BF07_RS03455
   Rhea 29378; KEGG R00183; MetaNetX MNXR102037

59. Adenosine Kinase (ADNK1), EC 2.7.1.20, 2.7.1.74
   Adenosine + ATP → ADP + AMP + H+  (cytosol)
   Genes: BF07_RS23825 or WP_001269526.1
   Rhea 20827; KEGG R00185; MetaNetX MNXR95456

60. 5-Nucleotidase (dGMP) (NTD8), EC 3.1.3.5, 3.1.3.89
   dGMP + H2O → Deoxyguanosine + phosphate  (cytosol)
   Genes: BF07_RS03455 or BF07_RS03470 or BF07_RS22100 or BF07_RS03475 or BF07_RS03465
   Rhea 29382; KEGG R01968; MetaNetX MNXR102038

61. 3, 5-Cyclic-Nucleotide Phosphodiesterase (PDE4), EC 3.1.4.17, 3.1.4.35
   3,5-cyclic GMP(1-) + H2O → GMP + H+  (cytosol)
   Genes: BF07_RS08145
   Rhea 16960; KEGG R01234; MetaNetX MNXR100078

62. Guanylate Kinase (GMP:ATP) (GK1), EC 2.7.4.8
   ATP + GMP ⇌ ADP + GDP  (cytosol)
   Genes: (BF07_RS02360 or WP_001295237.1 or BF07_RS05175) or (WP_001295237.1 or BF07_RS05175 or BF07_RS02360)
   Rhea 20783; KEGG R00332; MetaNetX MNXR100144

63. guanylate kinase (GMPdATP) (GK2), EC 2.7.4.8
   dATP + GMP ⇌ dADP + GDP  (cytosol)
   Genes: BF07_RS05175 or WP_001295237.1 or BF07_RS02360
   MetaNetX MNXR69139

64. adenylate kinase (dATP) (ADK7)
   AMP + dATP ⇌ ADP + dADP  (cytosol)
   Genes: 868140.3.460_17.peg

65. Nucleoside-Diphosphate Kinase (ATP:dADP) (NDPK8), EC 2.7.4.6
   ATP + dADP ⇌ ADP + dATP  (cytosol)
   Genes: BF07_RS11035 or WP_000963849.1
   Rhea 27677; KEGG R01137; MetaNetX MNXR101940

66. ATP:AMP Phosphotransferase Ec:2.7.4.11 (r0345)
   ATP + dAMP(2-) ⇌ ADP + dADP  (cytosol)
   Genes: BF07_RS22130 or WP_001313630.1
   MetaNetX MNXR68634

67. GMP Reductase (GMPR), EC 1.7.1.7
   GMP + 2 H+ + NADPH → IMP + NADP+ + Ammonium  (cytosol)
   Genes: 868140.3.102.peg
   Rhea 17188; KEGG R01134; MetaNetX MNXR100382

68. Adenylosuccinate Synthase (ADSS), EC 6.3.4.4
   L-aspartate + GTP + IMP → N6-(1,2-Dicarboxyethyl)-AMP + GDP + 2 H+ + phosphate  (cytosol)
   Genes: 868140.3.4938.peg
   Rhea 15756; KEGG R01135; MetaNetX MNXR95495

69. IMP Dehydrogenase (IMPD), EC 1.1.1.205
   H2O + IMP + NAD+ → H+ + NADH + Xanthosine 5-phosphate  (cytosol)
   Genes: 868140.3.2905_19.peg
   Rhea 11711; KEGG R01130; MetaNetX MNXR100830

70. GMP Synthase (GMPS2), EC 6.3.5.2
   ATP + L-glutamine + H2O + Xanthosine 5-phosphate → AMP + L-glutamate + GMP + 2 H+ + Diphosphate  (cytosol)
   Genes: 868140.3.2906_17.peg
   Rhea 11683; KEGG R01231; MetaNetX MNXR100384

71. 5-Nucleotidase (GMP) (NTD9), EC 3.1.3.5
   GMP + H2O → Guanosine + phosphate  (cytosol)
   Genes: BF07_RS03465 or BF07_RS03475 or BF07_RS22100 or BF07_RS03470 or BF07_RS03455
   Rhea 27717; KEGG R01227; MetaNetX MNXR100381

72. Guanosine ribohydrolase (GNNUC), EC 3.2.2.1
   Guanosine + H2O → Guanine + D-ribose  (cytosol)
   Genes: BF07_RS12705 or BF07_RS24195
   MetaNetX MNXR69180

73. guanosine kinase (GSNK), EC 2.7.1.73
   ATP + Guanosine → ADP + GMP + H+  (cytosol)
   Genes: BF07_RS22115
   MetaNetX MNXR2817

74. Guanosine Aminohydrolase (r1384), EC 3.5.4.15
   Guanosine + H2O + H+ ⇌ Ammonium + xanthosine  (cytosol)
   Genes: BF07_RS13545
   KEGG R02145; MetaNetX MNXR105466

75. Xanthosine hydrolase (XTSNH), EC 3.2.2.8
   H2O + xanthosine → D-ribose + Xanthine  (cytosol)
   Genes: BF07_RS12705 or BF07_RS24195
   MetaNetX MNXR70077

76. 5-Nucleotidase (XMP) (NTD10), EC 3.1.3.5
   H2O + Xanthosine 5-phosphate → phosphate + xanthosine  (cytosol)
   Genes: BF07_RS03470 or BF07_RS03455 or BF07_RS03475 or BF07_RS03465 or BF07_RS22100
   Rhea 28533; KEGG R02719; MetaNetX MNXR102029

77. Ribonucleoside-Diphosphate Reductase (ADP) (RNDR1), EC 1.17.4.1
   ADP + Reduced thioredoxin → dADP + H2O + Oxidized thioredoxin  (cytosol)
   Genes: BF07_RS12350 or (BF07_RS10345 and BF07_RS10350 and BF07_RS10340) or BF07_RS12355
   KEGG R02017; MetaNetX MNXR104060

78. Ribonucleoside-Diphosphate Reductase (GDP) (RNDR2), EC 1.17.4.1
   GDP + Reduced thioredoxin → dGDP + H2O + Oxidized thioredoxin  (cytosol)
   Genes: BF07_RS12350 or (BF07_RS10340 and BF07_RS10350 and BF07_RS10345) or BF07_RS12355
   KEGG R02019; MetaNetX MNXR104062

79. Ribonucleoside-Diphosphate Reductase (UDP) (RNDR4), EC 1.17.4.1
   Reduced thioredoxin + UDP → dUDP + H2O + Oxidized thioredoxin  (cytosol)
   Genes: BF07_RS12350 or (BF07_RS10350 and BF07_RS10340 and BF07_RS10345) or BF07_RS12355
   KEGG R02018; MetaNetX MNXR104066

80. ribonucleoside-triphosphate reductase (ATP) (RNTR1), EC 1.17.4.2
   ATP + Reduced thioredoxin → dATP + H2O + Oxidized thioredoxin  (cytosol)
   Genes: BF07_RS01420
   KEGG R02014; MetaNetX MNXR104070

81. ribonucleoside-triphosphate reductase (GTP) (RNTR2), EC 1.17.4.2
   GTP + Reduced thioredoxin → dGTP + H2O + Oxidized thioredoxin  (cytosol)
   Genes: BF07_RS01420
   KEGG R02020; MetaNetX MNXR104073

82. Sulfate Adenylyltransferase (SADT), EC 2.7.7.4
   ATP + H+ + sulfate → 5-adenylyl sulfate(2-) + Diphosphate  (cytosol)
   Genes: 868140.3.3172_9.peg or 868140.3.3173_10.peg
   KEGG R00529; MetaNetX MNXR104240

83. Adenylyl-Sulfate Kinase (ADSK), EC 2.7.1.25
   5-adenylyl sulfate(2-) + ATP → ADP + H+ + Phosphoadenosine phosphosulfate  (cytosol)
   Genes: 868140.3.3171.peg
   Rhea 24155; KEGG R00509; MetaNetX MNXR95159

84. Thymidine Kinase (ATP:Thymidine) (TMDK1), EC 2.7.1.145, 2.7.1.21
   ATP + Thymidine → ADP + dTMP + H+  (cytosol)
   Genes: (BF07_RS18195 or WP_000068076.1) or WP_001173653.1
   KEGG R01567; MetaNetX MNXR104885

85. UMP Kinase (UMPK), EC 2.7.4.14, 2.7.4.22, 2.7.4.4
   ATP + UMP ⇌ ADP + UDP  (cytosol)
   Genes: (WP_001313630.1 or BF07_RS22130) or (BF07_RS02360 or BF07_RS05175 or WP_001295237.1)
   KEGG R00158; MetaNetX MNXR105118

86. ITPcytidine 5-phosphotransferase (CYTDK3), EC 2.7.4.14
   Cytidine + ITP(3-) → CMP + H+ + IDP(3-)  (cytosol)
   Genes: (WP_000125016.1 or BF07_RS19770) or (BF07_RS09705 or WP_000808354.1)
   MetaNetX MNXR73711

87. Nucleoside-Diphosphate Kinase (ATP:IDP) (NDPK9), EC 2.7.4.6
   ATP + IDP(3-) ⇌ ADP + ITP(3-)  (cytosol)
   Genes: BF07_RS11035 or WP_000963849.1
   Rhea 30350; KEGG R00722; MetaNetX MNXR101941